AGORA2 Streptococcus agalactiae STIR CD 23: Purine catabolism
Organism: Streptococcus agalactiae STIR CD 23
14 reactions and 16 genes.

- 5-amino-1-(5-phospho-D-ribosyl)imidazole-4-carboxylate + H+ → 5-amino-1-(5-phospho-D-ribosyl)imidazole + CO2 in the cytosol. 5aizc decarboxylase (EC 4.1.1.21), encoded by (SAG0127_RS111810 and SAG0127_RS111815) or SAG0127_RS111815 or SAG0127_RS111810.
- 5-Hydroxyisourate + H2O ⇌ 5-Hydroxy-2-oxo-4-ureido-2,5-dihydro-1H-imidazole-5-carboxylate + H+ in the cytosol. 5-Hydroxyisourate amidohydrolase, encoded by SAG0127_RS120110 or WP_000275473.1.
- Adenosine + H2O + H+ → Inosine + Ammonium in the cytosol. Adenosine Deaminase (EC 3.5.4.4), encoded by WP_000189641.1 or SAG0127_RS110855.
- Inosine + phosphate ⇌ Hypoxanthine + alpha-D-Ribose 1-phosphate in the cytosol. Purine-Nucleoside Phosphorylase (Inosine) (EC 2.4.2.1, 2.4.2.15), encoded by (SAG0127_RS117475 or SAG0127_RS117465) or (deoD [WP_000022113.1] or WP_000173383.1).
- Deoxyinosine + phosphate ⇌ 2-Deoxy-D-ribose 1-phosphate + Hypoxanthine in the cytosol. Purine-Nucleoside Phosphorylase (Deoxyinosine) (EC 2.4.2.1, 2.4.2.4), encoded by (SAG0127_RS117475 or SAG0127_RS117465) or (WP_000173383.1 or deoD [WP_000022113.1]).
- 2-deoxyadenosine + phosphate ⇌ 2-Deoxy-D-ribose 1-phosphate + Adenine in the cytosol. Purine-Nucleoside Phosphorylase (Deoxyadenosine) (EC 2.4.2.1), encoded by (SAG0127_RS117465 or SAG0127_RS117475) or (WP_000173383.1 or deoD [WP_000022113.1]).
- Deoxyguanosine + phosphate ⇌ 2-Deoxy-D-ribose 1-phosphate + Guanine in the cytosol. Purine-Nucleoside Phosphorylase (Deoxyguanosine) (EC 2.4.2.1, 2.4.2.4), encoded by (SAG0127_RS117465 or SAG0127_RS117475) or (deoD [WP_000022113.1] or WP_000173383.1).
- Guanine + H2O + H+ → Ammonium + Xanthine in the cytosol. Guanine Deaminase (EC 3.5.4.3), encoded by SAG0127_RS110855 or WP_000189641.1.
- H2O + Xanthine ⇌ 5-Ureido-4-imidazole carboxylate + H+ in the cytosol. Xanthine hydrolysis, encoded by SAG0127_RS119310.
- 5-Phospho-alpha-D-ribose 1-diphosphate + Xanthine → Diphosphate + Xanthosine 5-phosphate in the cytosol. xanthine phosphoribosyltransferase (EC 2.4.2.22, 2.4.2.8), encoded by (SAG0127_RS118900 or hpt [WP_000892188.1]) or (SAG0127_RS120295 or QOR44_RS05425 [WP_000770389.1]).
- Guanosine + phosphate ⇌ Guanine + alpha-D-Ribose 1-phosphate in the cytosol. Purine-Nucleoside Phosphorylase (Guanosine) (EC 2.4.2.1, 2.4.2.15), encoded by (SAG0127_RS117465 or SAG0127_RS117475) or (WP_000173383.1 or deoD [WP_000022113.1]).
- Nebularine + phosphate ⇌ Purine + alpha-D-Ribose 1-phosphate in the cytosol. Purine nucleoside:orthophosphate ribosyltransferase, encoded by WP_000173383.1 or deoD [WP_000022113.1].
- N-Formimidoylglycine ⇌ 4-Imidazolone + H2O + H+ in the cytosol. N-Formiminoglycine hydroxylase, encoded by SAG0127_RS119310.
- H2O + IMP → Inosine + phosphate in the cytosol. 5-Nucleotidase (IMP) (EC 3.1.3.5, 3.1.3.99), encoded by SAG0127_RS114335.